Peroxisome - Pseudomonas aeruginosa LESB58
KEGG pathway pag04146
Organism: Pseudomonas aeruginosa LESB58 (Prokaryotes > Bacteria > other Gammaproteobacteria > Pseudomonas)
Projected from a reference pathway through KEGG orthologs, so not all of it need apply to this organism.
Class: Cellular Processes > Transport and catabolism

Peroxisomes are essential organelles that play a key role in redox signalling and lipid homeostasis. They contribute to many crucial metabolic processes such as fatty acid oxidation, biosynthesis of ether lipids and free radical detoxification. The biogenesis of peroxisomes starts with the early peroxins PEX3, PEX16 and PEX19 and proceeds via several steps. The import of membrane proteins into peroxisomes needs PEX19 for recognition, targeting and insertion via docking at PEX3. Matrix proteins in the cytosol are recognized by peroxisomal targeting signals (PTS) and transported to the docking complex at the peroxisomal membrane. Peroxisomes' deficiencies lead to severe and often fatal inherited peroxisomal disorders (PD). PDs are usually classified in two groups. The first group is disorders of peroxisome biogenesis which include Zellweger syndrome, and the second group is single peroxisomal enzyme deficiencies.

Genes
- PLES_41331: hypothetical [K01796; EC 5.1.99.4]
- fadD2 (PLES_17661): long-chain-fatty-acid--CoA ligase [K01897; EC 6.2.1.3]
- fadD1 (PLES_17671): long-chain-fatty-acid--CoA ligase [K01897; EC 6.2.1.3]
- PLES_37101: probable AMP-binding enzyme [K01897; EC 6.2.1.3]
- PLES_35041: putative NADH pyrophosphatase [K03426; EC 3.6.1.22]
- PLES_20341: putative oxidase [K00803; EC 2.5.1.26]
- idh (PLES_24811): isocitrate dehydrogenase [K00031; EC 1.1.1.42]
- icd (PLES_24821): isocitrate dehydrogenase [K00031; EC 1.1.1.42]
- liuE (PLES_33121): 3-hydroxy-3-methylglutaryl-CoA lyase [K01640; EC 4.1.3.4]
- katA (PLES_06911): catalase [K03781; EC 1.11.1.6]
- katE (PLES_31791): catalase HPII [K03781; EC 1.11.1.6]
- katB (PLES_49981): catalase [K03781; EC 1.11.1.6]
- sodB (PLES_47451): superoxide dismutase [K04564; EC 1.15.1.1]
- sodM (PLES_48471): superoxide dismutase [K04564; EC 1.15.1.1]
